Cardiolipin Biosynthesis CL(i-13:0/17:0/i-19:0/23:0) (SMP0690602)

Organism: Rattus norvegicus
Category: Metabolite Pathway / Metabolic
Propagated by homology from SMP0237343

Description:
Cardiolipin (CL) is an important component of the inner mitochondrial membrane where it constitutes about 20% of the total lipid composition. It is essential for the optimal function of numerous enzymes that are involved in mitochondrial energy metabolism (Wikipedia). Cardiolipin biosynthesis occurs mainly in the mitochondria, but there also exists an alternative synthesis route for CDP-diacylglycerol that takes place in the endoplasmic reticulum. This second route may supplement this pathway. All membrane-localized enzymes are coloured dark green in the image. First, dihydroxyacetone phosphate (or glycerone phosphate) from glycolysis is used by the cytosolic enzyme glycerol-3-phosphate dehydrogenase [NAD(+)] to synthesize sn-glycerol 3-phosphate. Second, the mitochondrial outer membrane enzyme glycerol-3-phosphate acyltransferase esterifies an acyl-group to the sn-1 position of sn-glycerol 3-phosphate to form 1-acyl-sn-glycerol 3-phosphate (lysophosphatidic acid or LPA). Third, the enzyme 1-acyl-sn-glycerol-3-phosphate acyltransferase converts LPA into phosphatidic acid (PA or 1,2-diacyl-sn-glycerol 3-phosphate) by esterifying an acyl-group to the sn-2 position of the glycerol backbone. PA is then transferred to the inner mitochondrial membrane to continue cardiolipin synthesis. Fourth, magnesium-dependent phosphatidate cytidylyltransferase catalyzes the conversion of PA into CDP-diacylglycerol. Fifth, CDP-diacylglycerol--glycerol-3-phosphate 3-phosphatidyltransferase synthesizes phosphatidylglycerophosphate (PGP). Sixth, phosphatidylglycerophosphatase and protein-tyrosine phosphatase dephosphorylates PGP to form phosphatidylglycerol (PG). Last, cardiolipin synthase catalyzes the synthesis of cardiolipin by transferring a phosphatidyl group from a second CDP-diacylglycerol to PG. It requires a divalent metal cation cofactor.

References:
PMID 15057822, PMID 22673903, PMID 15489334, PMID 15632090